A KEGG organism pathway
Organism: Mannheimia haemolytica USMARC_2286 (Prokaryotes > Bacteria > other Gammaproteobacteria > Mannheimia)
Genes are placed on KEGG's reference pathway by orthology. The organism may not use every step.

[Reactions]
* L-Leucine <=> 4-Methyl-2-oxopentanoate. L-Leucine + 2-Oxoglutarate <=> 4-Methyl-2-oxopentanoate + L-Glutamate (R01090, EC 2.6.1.42). Catalysed by branched-chain amino acid aminotransferase: N220_10545.
* Enzyme N6-(dihydrolipoyl)lysine => Enzyme N6-(lipoyl)lysine. Enzyme N6-(dihydrolipoyl)lysine + NAD+ <=> Enzyme N6-(lipoyl)lysine + NADH + H+ (R07618, EC 1.8.1.4). Catalysed by dihydrolipoyl dehydrogenase: N220_08040.
* (S)-3-Hydroxyisobutyrate <=> (S)-Methylmalonate semialdehyde. (S)-3-Hydroxyisobutyrate + NAD+ <=> (S)-Methylmalonate semialdehyde + NADH + H+ (R05066, EC 1.1.1.31). Catalysed by 3-hydroxyisobutyrate dehydrogenase: N220_13840.
* L-Valine <=> 3-Methyl-2-oxobutanoic acid. L-Valine + 2-Oxoglutarate <=> 3-Methyl-2-oxobutanoic acid + L-Glutamate (R01214, EC 2.6.1.42). Catalysed by branched-chain amino acid aminotransferase: N220_10545.
* 2-Methyl-3-oxopropanoate => Propanoyl-CoA. 2-Methyl-3-oxopropanoate + CoA + NAD+ <=> Propanoyl-CoA + CO2 + NADH + H+ (R00922, EC 1.2.1.27). Catalysed by malonate-semialdehyde dehydrogenase (acetylating) / methylmalonate-semialdehyde dehydrogenase: N220_01150.
* L-Isoleucine <=> (S)-3-Methyl-2-oxopentanoic acid. L-Isoleucine + 2-Oxoglutarate <=> (S)-3-Methyl-2-oxopentanoic acid + L-Glutamate (R02199, EC 2.6.1.42). Catalysed by branched-chain amino acid aminotransferase: N220_10545.

The pathway described above: Valine, leucine and isoleucine degradation - Mannheimia haemolytica USMARC_2286
KEGG pathway mhal00280
Class: Metabolism > Amino acid metabolism
